A KEGG organism pathway
Organism: Escherichia coli O152:H28 SE11 (commensal) (Prokaryotes > Bacteria > Enterobacteria > Escherichia) (part 1 of 2)
The steps and any description are KEGG's general ones. This genome's genes are matched to them by orthology.

Reaction sequence 1
1) L-Glutamate => L-Glutamyl-tRNA(Glu). tRNA(Glu) + L-Glutamate + ATP <=> L-Glutamyl-tRNA(Glu) + Diphosphate + AMP (R05578, EC 6.1.1.17). Catalysed by glutamyl-tRNA synthetase: ECSE_2693.
2) L-Glutamyl-tRNA(Glu) => (S)-4-Amino-5-oxopentanoate. L-Glutamyl-tRNA(Glu) + NADPH + H+ <=> (S)-4-Amino-5-oxopentanoate + tRNA(Glu) + NADP+ (R04109, EC 1.2.1.70). Catalysed by glutamyl-tRNA reductase: ECSE_1260.
3) (S)-4-Amino-5-oxopentanoate => 5-Aminolevulinate. 5-Aminolevulinate <=> (S)-4-Amino-5-oxopentanoate (R02272, EC 5.4.3.8). Catalysed by glutamate-1-semialdehyde 2,1-aminomutase: ECSE_0155.
4) 5-Aminolevulinate => Porphobilinogen. 2 5-Aminolevulinate <=> Porphobilinogen + 2 H2O (R00036, EC 4.2.1.24). Catalysed by porphobilinogen synthase: ECSE_0391.
5) Porphobilinogen => Hydroxymethylbilane. 4 Porphobilinogen + H2O <=> Hydroxymethylbilane + 4 Ammonia (R00084, EC 2.5.1.61). Catalysed by hydroxymethylbilane synthase: ECSE_4086.
6) Hydroxymethylbilane => Uroporphyrinogen III. Hydroxymethylbilane <=> Uroporphyrinogen III + H2O (R03165, EC 4.2.1.75). Catalysed by uroporphyrinogen-III synthase: ECSE_4085.
7) Uroporphyrinogen III => Coproporphyrinogen III. Uroporphyrinogen III <=> Coproporphyrinogen III + 4 CO2 (R03197, EC 4.1.1.37). Catalysed by uroporphyrinogen decarboxylase: ECSE_4285.
8) Coproporphyrinogen III => Protoporphyrinogen IX. Coproporphyrinogen III + Oxygen <=> Protoporphyrinogen IX + 2 CO2 + 2 H2O (R03220, EC 1.3.3.3). Catalysed by coproporphyrinogen III oxidase: ECSE_2726. Alternatively: Coproporphyrinogen III + 2 S-Adenosyl-L-methionine <=> Protoporphyrinogen IX + 2 CO2 + 2 L-Methionine + 2 5'-Deoxyadenosine (R06895, EC 1.3.98.3). Catalysed by oxygen-independent coproporphyrinogen III oxidase: ECSE_4150.
9) Protoporphyrinogen IX => Protoporphyrin. Protoporphyrinogen IX + 3 Quinone <=> Protoporphyrin + 3 Hydroquinone (R09489, EC 1.3.5.3). Catalysed by menaquinone-dependent protoporphyrinogen oxidase: ECSE_4136.
10) Protoporphyrin => Heme. Protoporphyrin + Fe2+ <=> Heme + 2 H+ (R00310, EC 4.98.1.1). Catalysed by protoporphyrin/coproporphyrin ferrochelatase: ECSE_0500.

Reaction sequence 2
1) Malonyl-[acyl-carrier protein] => Malonyl-[acp] methyl ester. S-Adenosyl-L-methionine + Malonyl-[acyl-carrier protein] <=> S-Adenosyl-L-homocysteine + Malonyl-[acp] methyl ester (R09543, EC 2.1.1.197). Catalysed by malonyl-CoA O-methyltransferase: ECSE_0830.
2) Malonyl-[acp] methyl ester => 3-Ketoglutaryl-[acp] methyl ester. Malonyl-[acp] methyl ester + Malonyl-[acyl-carrier protein] <=> 3-Ketoglutaryl-[acp] methyl ester + CO2 + Acyl-carrier protein (R10115, EC 2.3.1.179, 2.3.1.41). Catalysed by 3-oxoacyl-[acyl-carrier-protein] synthase I: ECSE_2632; 3-oxoacyl-[acyl-carrier-protein] synthase II: ECSE_1159.
3) 3-Ketoglutaryl-[acp] methyl ester => 3-Hydroxyglutaryl-[acp] methyl ester. 3-Ketoglutaryl-[acp] methyl ester + NADPH + H+ <=> 3-Hydroxyglutaryl-[acp] methyl ester + NADP+ (R10116, EC 1.1.1.100). Catalysed by 3-oxoacyl-[acyl-carrier protein] reductase: ECSE_0273, ECSE_1157.
4) 3-Hydroxyglutaryl-[acp] methyl ester => Enoylglutaryl-[acp] methyl ester. 3-Hydroxyglutaryl-[acp] methyl ester <=> Enoylglutaryl-[acp] methyl ester + H2O (R10117, EC 4.2.1.59). Catalysed by 3-hydroxyacyl-[acyl-carrier-protein] dehydratase: ECSE_0179.
5) Enoylglutaryl-[acp] methyl ester => Glutaryl-[acp] methyl ester. Enoylglutaryl-[acp] methyl ester + NADPH + H+ <=> Glutaryl-[acp] methyl ester + NADP+ (R10118, EC 1.3.1.10). Catalysed by enoyl-[acyl-carrier protein] reductase I: ECSE_1340.
6) Glutaryl-[acp] methyl ester => 3-Ketopimeloyl-[acp] methyl ester. Glutaryl-[acp] methyl ester + Malonyl-[acyl-carrier protein] <=> 3-Ketopimeloyl-[acp] methyl ester + CO2 + Acyl-carrier protein (R10119, EC 2.3.1.179, 2.3.1.41). Catalysed by 3-oxoacyl-[acyl-carrier-protein] synthase I: ECSE_2632; 3-oxoacyl-[acyl-carrier-protein] synthase II: ECSE_1159.
7) 3-Ketopimeloyl-[acp] methyl ester => 3-Hydroxypimeloyl-[acp] methyl ester. 3-Ketopimeloyl-[acp] methyl ester + NADPH + H+ <=> 3-Hydroxypimeloyl-[acp] methyl ester + NADP+ (R10120, EC 1.1.1.100). Catalysed by 3-oxoacyl-[acyl-carrier protein] reductase: ECSE_0273, ECSE_1157.
8) 3-Hydroxypimeloyl-[acp] methyl ester => Enoylpimeloyl-[acp] methyl ester. 3-Hydroxypimeloyl-[acp] methyl ester <=> Enoylpimeloyl-[acp] methyl ester + H2O (R10121, EC 4.2.1.59). Catalysed by 3-hydroxyacyl-[acyl-carrier-protein] dehydratase: ECSE_0179.
9) Enoylpimeloyl-[acp] methyl ester => Pimeloyl-[acyl-carrier protein] methyl ester. Enoylpimeloyl-[acp] methyl ester + NADPH + H+ <=> Pimeloyl-[acyl-carrier protein] methyl ester + NADP+ (R10122, EC 1.3.1.10). Catalysed by enoyl-[acyl-carrier protein] reductase I: ECSE_1340.
10) Pimeloyl-[acyl-carrier protein] methyl ester => Pimeloyl-[acyl-carrier protein]. Pimeloyl-[acyl-carrier protein] methyl ester + H2O <=> Pimeloyl-[acyl-carrier protein] + Methanol (R09725, EC 3.1.1.85). Catalysed by pimeloyl-[acyl-carrier protein] methyl ester esterase: ECSE_3679.

Reaction sequence 3
1) GTP => 2,5-Diamino-6-(5-phospho-D-ribosylamino)pyrimidin-4(3H)-one. GTP + 4 H2O <=> Formate + 2,5-Diamino-6-(5-phospho-D-ribosylamino)pyrimidin-4(3H)-one + 2 Orthophosphate (R00425, EC 3.5.4.25). Catalysed by GTP cyclohydrolase II: ECSE_1327.
2) 2,5-Diamino-6-(5-phospho-D-ribosylamino)pyrimidin-4(3H)-one => 5-Amino-6-(5'-phosphoribosylamino)uracil. 2,5-Diamino-6-(5-phospho-D-ribosylamino)pyrimidin-4(3H)-one + H2O <=> 5-Amino-6-(5'-phosphoribosylamino)uracil + Ammonia (R03459, EC 3.5.4.26). Catalysed by diaminohydroxyphosphoribosylaminopyrimidine deaminase / 5-amino-6-(5-phosphoribosylamino)uracil reductase: ECSE_0436.
3) 5-Amino-6-(5'-phosphoribosylamino)uracil => 5-Amino-6-(5'-phospho-D-ribitylamino)uracil. 5-Amino-6-(5'-phospho-D-ribitylamino)uracil + NADP+ <=> 5-Amino-6-(5'-phosphoribosylamino)uracil + NADPH + H+ (R03458, EC 1.1.1.193). Catalysed by diaminohydroxyphosphoribosylaminopyrimidine deaminase / 5-amino-6-(5-phosphoribosylamino)uracil reductase: ECSE_0436.
4) 5-Amino-6-(5'-phospho-D-ribitylamino)uracil => 5-Amino-6-(1-D-ribitylamino)uracil. 5-Amino-6-(5'-phospho-D-ribitylamino)uracil + H2O <=> 5-Amino-6-(1-D-ribitylamino)uracil + Orthophosphate (R07280, EC 3.1.3.104). Catalysed by FMN hydrolase / 5-amino-6-(5-phospho-D-ribitylamino)uracil phosphatase: ECSE_0902; FMN hydrolase / 5-amino-6-(5-phospho-D-ribitylamino)uracil phosphatase: ECSE_4099.
5) New starting compound: D-Ribulose 5-phosphate => L-3,4-Dihydroxybutan-2-one 4-phosphate. D-Ribulose 5-phosphate <=> L-3,4-Dihydroxybutan-2-one 4-phosphate + Formate (R07281, EC 4.1.99.12). Catalysed by 3,4-dihydroxy 2-butanone 4-phosphate synthase: ECSE_3322.
6) 5-Amino-6-(1-D-ribitylamino)uracil + L-3,4-Dihydroxybutan-2-one 4-phosphate => 6,7-Dimethyl-8-(D-ribityl)lumazine. 5-Amino-6-(1-D-ribitylamino)uracil + L-3,4-Dihydroxybutan-2-one 4-phosphate <=> 6,7-Dimethyl-8-(D-ribityl)lumazine + 2 H2O + Orthophosphate (R04457, EC 2.5.1.78). Catalysed by 6,7-dimethyl-8-ribityllumazine synthase: ECSE_0437.
7) 6,7-Dimethyl-8-(D-ribityl)lumazine => Riboflavin. 2 6,7-Dimethyl-8-(D-ribityl)lumazine <=> Riboflavin + 5-Amino-6-(1-D-ribitylamino)uracil (R00066, EC 2.5.1.9). Catalysed by riboflavin synthase: ECSE_1786.
8) Riboflavin => FMN. ATP + Riboflavin <=> ADP + FMN (R00549, EC 2.7.1.26). Catalysed by riboflavin kinase / FMN adenylyltransferase: ECSE_0023.
9) FMN => FAD. ATP + FMN <=> Diphosphate + FAD (R00161, EC 2.7.7.2). Catalysed by riboflavin kinase / FMN adenylyltransferase: ECSE_0023.

Reaction sequence 4
1) Chorismate <=> Isochorismate (R01717, EC 5.4.4.2). Catalysed by menaquinone-specific isochorismate synthase: ECSE_2525.
2) Isochorismate => 2-Succinyl-5-enolpyruvyl-6-hydroxy-3-cyclohexene-1-carboxylate. Isochorismate + 2-Oxoglutarate <=> 2-Succinyl-5-enolpyruvyl-6-hydroxy-3-cyclohexene-1-carboxylate + CO2 (R08165, EC 2.2.1.9). Catalysed by 2-succinyl-5-enolpyruvyl-6-hydroxy-3-cyclohexene-1-carboxylate synthase: ECSE_2524.
3) 2-Succinyl-5-enolpyruvyl-6-hydroxy-3-cyclohexene-1-carboxylate => (1R,6R)-6-Hydroxy-2-succinylcyclohexa-2,4-diene-1-carboxylate. 2-Succinyl-5-enolpyruvyl-6-hydroxy-3-cyclohexene-1-carboxylate <=> (1R,6R)-6-Hydroxy-2-succinylcyclohexa-2,4-diene-1-carboxylate + Pyruvate (R08166, EC 4.2.99.20). Catalysed by 2-succinyl-6-hydroxy-2,4-cyclohexadiene-1-carboxylate synthase: ECSE_2523.
4) (1R,6R)-6-Hydroxy-2-succinylcyclohexa-2,4-diene-1-carboxylate => 2-Succinylbenzoate. 2-Succinylbenzoate + H2O <=> (1R,6R)-6-Hydroxy-2-succinylcyclohexa-2,4-diene-1-carboxylate (R04031, EC 4.2.1.113). Catalysed by o-succinylbenzoate synthase: ECSE_2521.
5) 2-Succinylbenzoate => 2-Succinylbenzoyl-CoA. ATP + 2-Succinylbenzoate + CoA <=> AMP + Diphosphate + 2-Succinylbenzoyl-CoA (R04030, EC 6.2.1.26). Catalysed by o-succinylbenzoate---CoA ligase: ECSE_2520.
6) 2-Succinylbenzoyl-CoA => 1,4-Dihydroxy-2-naphthoyl-CoA. 2-Succinylbenzoyl-CoA <=> 1,4-Dihydroxy-2-naphthoyl-CoA + H2O (R07263, EC 4.1.3.36). Catalysed by naphthoate synthase: ECSE_2522.
7) 1,4-Dihydroxy-2-naphthoyl-CoA => 1,4-Dihydroxy-2-naphthoate. 1,4-Dihydroxy-2-naphthoyl-CoA + H2O <=> 1,4-Dihydroxy-2-naphthoate + CoA (R07262, EC 3.1.2.28). Catalysed by 1,4-dihydroxy-2-naphthoyl-CoA hydrolase: ECSE_1809.
8) 1,4-Dihydroxy-2-naphthoate + all-trans-Polyprenyl diphosphate => Demethylmenaquinol. all-trans-Polyprenyl diphosphate + 1,4-Dihydroxy-2-naphthoate <=> Demethylmenaquinol + Diphosphate + CO2 (R10757, EC 2.5.1.74). Catalysed by 1,4-dihydroxy-2-naphthoate polyprenyltransferase: ECSE_4219.
9) Demethylmenaquinol => Menaquinol. Demethylmenaquinol + S-Adenosyl-L-methionine <=> Menaquinol + S-Adenosyl-L-homocysteine (R09736, EC 2.1.1.163). Catalysed by demethylmenaquinone methyltransferase / 2-methoxy-6-polyprenyl-1,4-benzoquinol methylase: ECSE_4121.

Reaction sequence 5
1) Chorismate <=> 4-Hydroxybenzoate. 4-Hydroxybenzoate + Pyruvate <=> Chorismate (R01302, EC 4.1.3.40). Catalysed by chorismate lyase: ECSE_4331.
2) 4-Hydroxybenzoate + all-trans-Polyprenyl diphosphate => 4-Hydroxy-3-polyprenylbenzoate. all-trans-Polyprenyl diphosphate + 4-Hydroxybenzoate <=> 4-Hydroxy-3-polyprenylbenzoate + Diphosphate (R05000, EC 2.5.1.39). Catalysed by 4-hydroxybenzoate polyprenyltransferase: ECSE_4332.
3) 4-Hydroxy-3-polyprenylbenzoate => 2-Polyprenylphenol. 2-Polyprenylphenol + CO2 <=> 4-Hydroxy-3-polyprenylbenzoate (R04985, EC 4.1.1.98). Catalysed by 4-hydroxy-3-polyprenylbenzoate decarboxylase: ECSE_4129; flavin prenyltransferase: ECSE_2620, ECSE_2991.
4) 2-Polyprenylphenol => 2-Polyprenyl-6-hydroxyphenol. 2-Polyprenylphenol + NADPH + H+ + Oxygen <=> 2-Polyprenyl-6-hydroxyphenol + NADP+ + H2O (R08768, EC 1.14.13.240). Catalysed by 2-polyprenylphenol 6-hydroxylase: ECSE_3169.
5) 2-Polyprenyl-6-hydroxyphenol => 2-Polyprenyl-6-methoxyphenol. 2-Polyprenyl-6-hydroxyphenol + S-Adenosyl-L-methionine <=> 2-Polyprenyl-6-methoxyphenol + S-Adenosyl-L-homocysteine (R08769, EC 2.1.1.222). Catalysed by 2-polyprenyl-6-hydroxyphenyl methylase / 3-demethylubiquinone-9 3-methyltransferase: ECSE_2493.
6) 2-Polyprenyl-6-methoxyphenol => 2-Methoxy-6-all-trans-polyprenyl-1,4-benzoquinol. 2-Polyprenyl-6-methoxyphenol + Oxygen <=> 2-Methoxy-6-all-trans-polyprenyl-1,4-benzoquinol + H2O (R12658, EC 1.14.13.-). Catalysed by 2-octaprenyl-6-methoxyphenol hydroxylase: ECSE_3170.
7) 2-Methoxy-6-all-trans-polyprenyl-1,4-benzoquinol => 5-Methoxy-2-methyl-3-(all-trans-polyprenyl)benzene-1,4-diol. S-Adenosyl-L-methionine + 2-Methoxy-6-all-trans-polyprenyl-1,4-benzoquinol <=> S-Adenosyl-L-homocysteine + 5-Methoxy-2-methyl-3-(all-trans-polyprenyl)benzene-1,4-diol (R09737, EC 2.1.1.201). Catalysed by demethylmenaquinone methyltransferase / 2-methoxy-6-polyprenyl-1,4-benzoquinol methylase: ECSE_4121.
8) 5-Methoxy-2-methyl-3-(all-trans-polyprenyl)benzene-1,4-diol => 3-Demethylubiquinol. 5-Methoxy-2-methyl-3-(all-trans-polyprenyl)benzene-1,4-diol + Reduced acceptor + Oxygen <=> 3-Demethylubiquinol + Acceptor + H2O (R12067, EC 1.14.99.60). Catalysed by 3-demethoxyubiquinol 3-hydroxylase: ECSE_0733.
9) 3-Demethylubiquinol => Ubiquinol. S-Adenosyl-L-methionine + 3-Demethylubiquinol <=> S-Adenosyl-L-homocysteine + Ubiquinol (R12657, EC 2.1.1.64). Catalysed by 2-polyprenyl-6-hydroxyphenyl methylase / 3-demethylubiquinone-9 3-methyltransferase: ECSE_2493.

Reaction sequence 6 (genes listed for only part of it)
1) GTP => Formamidopyrimidine nucleoside triphosphate. GTP + H2O <=> Formamidopyrimidine nucleoside triphosphate (R00428, EC 3.5.4.16). Catalysed by GTP cyclohydrolase IA: ECSE_2420.
2) Formamidopyrimidine nucleoside triphosphate => 2,5-Diaminopyrimidine nucleoside triphosphate. Formamidopyrimidine nucleoside triphosphate + H2O <=> 2,5-Diaminopyrimidine nucleoside triphosphate + Formate (R05046, EC 3.5.4.16). Catalysed by GTP cyclohydrolase IA: ECSE_2420.
3) 2,5-Diaminopyrimidine nucleoside triphosphate <=> 2,5-Diamino-6-(5'-triphosphoryl-3',4'-trihydroxy-2'-oxopentyl)-amino-4-oxopyrimidine (R05048, EC 3.5.4.16). Catalysed by GTP cyclohydrolase IA: ECSE_2420.
4) 2,5-Diamino-6-(5'-triphosphoryl-3',4'-trihydroxy-2'-oxopentyl)-amino-4-oxopyrimidine => 7,8-Dihydroneopterin 3'-triphosphate. 7,8-Dihydroneopterin 3'-triphosphate + H2O <=> 2,5-Diamino-6-(5'-triphosphoryl-3',4'-trihydroxy-2'-oxopentyl)-amino-4-oxopyrimidine (R04639, EC 3.5.4.16). Catalysed by GTP cyclohydrolase IA: ECSE_2420.
5) 7,8-Dihydroneopterin 3'-triphosphate => Dihydroneopterin phosphate. 7,8-Dihydroneopterin 3'-triphosphate + H2O <=> Dihydroneopterin phosphate + Diphosphate (R04638, EC 3.6.1.67). Catalysed by dihydroneopterin triphosphate diphosphatase: ECSE_2041.
6) Dihydroneopterin phosphate => 7,8-Dihydroneopterin. Reaction R04621. No gene is listed for this step.
Alternative to steps 5-6: 7,8-Dihydroneopterin 3'-triphosphate => 7,8-Dihydroneopterin. 7,8-Dihydroneopterin 3'-triphosphate + 3 H2O <=> 7,8-Dihydroneopterin + 3 Orthophosphate (R04620, EC 3.1.3.1). Catalysed by alkaline phosphatase: ECSE_0404.
7) 7,8-Dihydroneopterin => 6-(Hydroxymethyl)-7,8-dihydropterin. 7,8-Dihydroneopterin <=> Glycolaldehyde + 6-(Hydroxymethyl)-7,8-dihydropterin (R03504, EC 4.1.2.25). Catalysed by 7,8-dihydroneopterin aldolase/epimerase/oxygenase: ECSE_3338.
8) 6-(Hydroxymethyl)-7,8-dihydropterin => 6-Hydroxymethyl-7,8-dihydropterin diphosphate. ATP + 6-(Hydroxymethyl)-7,8-dihydropterin <=> AMP + 6-Hydroxymethyl-7,8-dihydropterin diphosphate (R03503, EC 2.7.6.3). Catalysed by 2-amino-4-hydroxy-6-hydroxymethyldihydropteridine diphosphokinase: ECSE_0142.
9) From the product of step 7: 6-(Hydroxymethyl)-7,8-dihydropterin => Dihydropteroate. 6-(Hydroxymethyl)-7,8-dihydropterin + 4-Aminobenzoate <=> Dihydropteroate + H2O (R03066, EC 2.5.1.15). Catalysed by dihydropteroate synthase: ECSE_3461.
10) From the product of step 8: 6-Hydroxymethyl-7,8-dihydropterin diphosphate => Dihydropteroate. 6-Hydroxymethyl-7,8-dihydropterin diphosphate + 4-Aminobenzoate <=> Diphosphate + Dihydropteroate (R03067, EC 2.5.1.15). Catalysed by dihydropteroate synthase: ECSE_3461.
11) Dihydropteroate => Dihydrofolate. ATP + Dihydropteroate + L-Glutamate <=> ADP + Orthophosphate + Dihydrofolate (R02237, EC 6.3.2.12, 6.3.2.17). Catalysed by dihydrofolate synthase / folylpolyglutamate synthase: ECSE_2624.
12) Dihydrofolate <=> Tetrahydrofolate. Tetrahydrofolate + NAD+ <=> Dihydrofolate + NADH + H+ (R00936, EC 1.5.1.3). Catalysed by dihydrofolate reductase: ECSE_0049. Alternatively: Tetrahydrofolate + NADP+ <=> Dihydrofolate + NADPH + H+ (R00939, EC 1.5.1.3). Catalysed by dihydrofolate reductase: ECSE_0049.

Reaction sequence 7 (genes listed for only part of it)
1) Sulfur-carrier protein => Adenylyl-[sulfur-carrier protein]. Sulfur-carrier protein + ATP <=> Adenylyl-[sulfur-carrier protein] + Diphosphate (R07459, EC 2.7.7.73). Catalysed by sulfur carrier protein ThiS adenylyltransferase: ECSE_4280.
2) Adenylyl-[sulfur-carrier protein] => Thiocarboxy-[sulfur-carrier protein]. [Enzyme]-S-sulfanylcysteine + Adenylyl-[sulfur-carrier protein] + Reduced acceptor <=> AMP + Thiocarboxy-[sulfur-carrier protein] + [Enzyme]-cysteine + Acceptor (R07461, EC 2.8.1.4). Catalysed by tRNA uracil 4-sulfurtransferase: ECSE_0445.
3) New starting compound: L-Tyrosine => Iminoglycine. L-Tyrosine + S-Adenosyl-L-methionine + Reduced acceptor <=> Iminoglycine + 4-Cresol + 5'-Deoxyadenosine + L-Methionine + Acceptor (R10246, EC 4.1.99.19). Catalysed by 2-iminoacetate synthase: ECSE_4277.
4) 1-Deoxy-D-xylulose 5-phosphate + Iminoglycine + Thiocarboxy-[sulfur-carrier protein] => 2-[(2R,5Z)-2-Carboxy-4-methylthiazol-5(2H)-ylidene]ethyl phosphate. 1-Deoxy-D-xylulose 5-phosphate + Iminoglycine + Thiocarboxy-[sulfur-carrier protein] <=> 2-[(2R,5Z)-2-Carboxy-4-methylthiazol-5(2H)-ylidene]ethyl phosphate + Sulfur-carrier protein + 2 H2O (R10247, EC 2.8.1.10). Catalysed by thiazole synthase: ECSE_4278.
5) 2-[(2R,5Z)-2-Carboxy-4-methylthiazol-5(2H)-ylidene]ethyl phosphate => 2-(2-Carboxy-4-methylthiazol-5-yl)ethyl phosphate. Reaction R09977. No gene is listed for this step.
6) New starting compound: Aminoimidazole ribotide => 4-Amino-2-methyl-5-(phosphooxymethyl)pyrimidine. Aminoimidazole ribotide + S-Adenosyl-L-methionine <=> 4-Amino-2-methyl-5-(phosphooxymethyl)pyrimidine + 5'-Deoxyadenosine + L-Methionine + Formate + CO (R03472, EC 4.1.99.17). Catalysed by phosphomethylpyrimidine synthase: ECSE_4282.
7) 4-Amino-2-methyl-5-(phosphooxymethyl)pyrimidine => 4-Amino-5-hydroxymethyl-2-methylpyrimidine diphosphate. ATP + 4-Amino-2-methyl-5-(phosphooxymethyl)pyrimidine <=> ADP + 4-Amino-5-hydroxymethyl-2-methylpyrimidine diphosphate (R04509, EC 2.7.4.7). Catalysed by hydroxymethylpyrimidine/phosphomethylpyrimidine kinase: ECSE_2372.
8) 4-Amino-5-hydroxymethyl-2-methylpyrimidine diphosphate + 2-(2-Carboxy-4-methylthiazol-5-yl)ethyl phosphate => Thiamin monophosphate. 4-Amino-5-hydroxymethyl-2-methylpyrimidine diphosphate + 2-(2-Carboxy-4-methylthiazol-5-yl)ethyl phosphate <=> Thiamin monophosphate + Diphosphate + CO2 (R10712, EC 2.5.1.3). Catalysed by thiamine-phosphate pyrophosphorylase: ECSE_4281.
9) Thiamin monophosphate => Thiamin diphosphate. ATP + Thiamin monophosphate <=> ADP + Thiamin diphosphate (R00617, EC 2.7.4.16). Catalysed by thiamine-monophosphate kinase: ECSE_0439.

Reaction sequence 8
1) L-Glutamyl-tRNA(Glu) => (S)-4-Amino-5-oxopentanoate. Reaction R04109 (ECSE_1260), as in step 2 of reaction sequence 1.
2) (S)-4-Amino-5-oxopentanoate => 5-Aminolevulinate. Reaction R02272 (ECSE_0155), as in step 3 of reaction sequence 1.
3) 5-Aminolevulinate => Porphobilinogen. Reaction R00036 (ECSE_0391), as in step 4 of reaction sequence 1.
4) Porphobilinogen => Hydroxymethylbilane. Reaction R00084 (ECSE_4086), as in step 5 of reaction sequence 1.
5) Hydroxymethylbilane => Uroporphyrinogen III. Reaction R03165 (ECSE_4085), as in step 6 of reaction sequence 1.
6) Uroporphyrinogen III => Precorrin 2. 2 S-Adenosyl-L-methionine + Uroporphyrinogen III <=> 2 S-Adenosyl-L-homocysteine + Precorrin 2 (R03194, EC 2.1.1.107). Catalysed by uroporphyrin-III C-methyltransferase / precorrin-2 dehydrogenase / sirohydrochlorin ferrochelatase: ECSE_3630; uroporphyrin-III C-methyltransferase: ECSE_4084.
7) Precorrin 2 => Sirohydrochlorin. Precorrin 2 + NAD+ <=> Sirohydrochlorin + NADH + H+ (R03947, EC 1.3.1.76). Catalysed by uroporphyrin-III C-methyltransferase / precorrin-2 dehydrogenase / sirohydrochlorin ferrochelatase: ECSE_3630.
8) Sirohydrochlorin => Siroheme. Siroheme + 2 H+ <=> Fe2+ + Sirohydrochlorin (R02864, EC 4.99.1.4). Catalysed by uroporphyrin-III C-methyltransferase / precorrin-2 dehydrogenase / sirohydrochlorin ferrochelatase: ECSE_3630.

Reaction sequence 9
1) Chorismate <=> 4-Hydroxybenzoate. Reaction R01302 (ECSE_4331), as in step 1 of reaction sequence 5.
2) 4-Hydroxybenzoate + all-trans-Polyprenyl diphosphate => 4-Hydroxy-3-polyprenylbenzoate. Reaction R05000 (ECSE_4332), as in step 2 of reaction sequence 5.
3) 4-Hydroxy-3-polyprenylbenzoate => 2-Polyprenylphenol. Reaction R04985 (ECSE_4129, ECSE_2620, ECSE_2991), as in step 3 of reaction sequence 5.
4) 2-Polyprenylphenol => 2-Polyprenyl-6-hydroxyphenol. 2-Polyprenylphenol + Prephenate + Acceptor <=> 2-Polyprenyl-6-hydroxyphenol + Phenylpyruvate + CO2 + Reduced acceptor (R13439, EC 1.97.1.15). Catalysed by 2-(all-trans-polyprenyl)phenol 6-hydroxylase (prephenate) UbiU: ECSE_3444; 2-(all-trans-polyprenyl)phenol 6-hydroxylase (prephenate) UbiV: ECSE_3445.
5) 2-Polyprenyl-6-hydroxyphenol => 2-Polyprenyl-6-methoxyphenol. Reaction R08769 (ECSE_2493), as in step 5 of reaction sequence 5.
6) 2-Polyprenyl-6-methoxyphenol => 2-Methoxy-6-all-trans-polyprenyl-1,4-benzoquinol. 2-Polyprenyl-6-methoxyphenol + Prephenate + Acceptor <=> 2-Methoxy-6-all-trans-polyprenyl-1,4-benzoquinol + Phenylpyruvate + CO2 + Reduced acceptor (R13440, EC 1.97.1.15). Catalysed by 2-(all-trans-polyprenyl)phenol 6-hydroxylase (prephenate) UbiU: ECSE_3444; 2-(all-trans-polyprenyl)phenol 6-hydroxylase (prephenate) UbiV: ECSE_3445.
7) 2-Methoxy-6-all-trans-polyprenyl-1,4-benzoquinol => 5-Methoxy-2-methyl-3-(all-trans-polyprenyl)benzene-1,4-diol. Reaction R09737 (ECSE_4121), as in step 7 of reaction sequence 5.
8) 5-Methoxy-2-methyl-3-(all-trans-polyprenyl)benzene-1,4-diol => 3-Demethylubiquinol. 5-Methoxy-2-methyl-3-(all-trans-polyprenyl)benzene-1,4-diol + Prephenate + Acceptor <=> 3-Demethylubiquinol + Phenylpyruvate + CO2 + Reduced acceptor (R13441, EC 1.97.1.15). Catalysed by 2-(all-trans-polyprenyl)phenol 6-hydroxylase (prephenate) UbiU: ECSE_3444; 2-(all-trans-polyprenyl)phenol 6-hydroxylase (prephenate) UbiV: ECSE_3445.
9) 3-Demethylubiquinol => Ubiquinol. Reaction R12657 (ECSE_2493), as in step 9 of reaction sequence 5.

Reaction sequence 10
1) D-Erythrose 4-phosphate <=> 4-Phospho-D-erythronate. D-Erythrose 4-phosphate + NAD+ + H2O <=> 4-Phospho-D-erythronate + NADH + H+ (R01825, EC 1.2.1.72). Catalysed by D-erythrose 4-phosphate dehydrogenase: ECSE_3191.

Name of this pathway: Biosynthesis of cofactors - Escherichia coli O152:H28 SE11 (commensal)
KEGG pathway ecy01240
Class: Pathway map
